(-)-dehydrodiconiferyl alcohol degradation in an organism or community that the file does not name
Subsystem of MGYG000311145.gff (ParkinsonLab/ChickenGIT_modeling), a genome-scale metabolic model of an organism or community that the file does not name. It holds 5 reactions and 3 genes.

1. Benzaldehyde:NAD+ oxidoreductase, EC 1.2.1.28
   H2O + NAD + Benzaldehyde <-> 2 H+ + NADH + Benzoate  (cytosol)
   Genes: MGYG000311145_19_13905_15338

2. Gentisate aldehyde:NAD+ oxidoreductase, EC 1.2.1.29
   H2O + NAD + Gentisate aldehyde <-> 2 H+ + NADH + Gentisate  (cytosol)
   Genes: MGYG000311145_19_13905_15338

3. 4-Hydroxyphenylacetaldehyde:NAD+ oxidoreductase, EC 1.2.1.5
   H2O + NAD + 4-Hydroxyphenylacetaldehyde <-> 2 H+ + NADH + 4-Hydroxyphenylacetate  (cytosol)
   Genes: MGYG000311145_19_13839_15323

4. 3,4-Dihydroxyphenylacetaldehyde:NAD+ oxidoreductase, EC 1.2.1.3, 1.1.1.70
   H2O + NAD + Protocatechuatealdehyde <-> 2 H+ + NADH + Homoprotocatechuate  (cytosol)
   Genes: MGYG000311145_19_13839_15323 or MGYG000311145_1_8151_9446

5. p-cumic aldehyde:NAD+ oxidoreductase, EC 1.2.1.29
   H2O + NAD + Cuminaldehyde <-> 2 H+ + NADH + p-Cumate  (cytosol)
   Genes: MGYG000311145_19_13905_15338

Genes: MGYG000311145_19_13905_15338, MGYG000311145_19_13839_15323, MGYG000311145_1_8151_9446